bulgTherSrc (SystemsBioinformatics/cbmpy): Transport
Organism: an organism or community that the file does not name
155 reactions.
The model file names no subsystems; reactions are grouped by the subsystem or pathway that their identifiers have in BiGG, VMH, KEGG or MetaCyc, so a group may be only a fragment of its pathway.

1. maltotetraose transport via ABC system (MALTTTRabc_ther)
   ATP [cytosol] + H2O [cytosol] + Maltotetraose [extra_organism] → ADP [cytosol] + H [cytosol] + Maltotetraose [cytosol] + Phosphate [cytosol]

2. N Acetyl D glucosamine transport via PEPPyr PTS (ACGApts_ther)
   Phosphoenolpyruvate [cytosol] + N Acetyl D glucosamine [extra_organism] → N Acetyl D glucosamine 6 phosphate [cytosol] + Pyruvate [cytosol]

3. manganese transport via ABC system (MNabc_bulg)
   ATP [cytosol] + H2O [cytosol] + Mn2 [extra_organism] → ADP [cytosol] + H [cytosol] + Mn2 [cytosol] + Phosphate [cytosol]

4. guanine transport in via proton symport (GUAt2_bulg)
   Guanine [extra_organism] + H [extra_organism] → Guanine [cytosol] + H [cytosol]

5. N Acetyl D glucosamine transport via PEPPyr PTS (ACGApts_bulg)
   Phosphoenolpyruvate [cytosol] + N Acetyl D glucosamine [extra_organism] → N Acetyl D glucosamine 6 phosphate [cytosol] + Pyruvate [cytosol]

6. L valine transport via ABC system (VALabc_ther)
   ATP [cytosol] + H2O [cytosol] + L Valine [extra_organism] → ADP [cytosol] + H [cytosol] + Phosphate [cytosol] + L Valine [cytosol]

7. L valine transport inout via proton symport (VALt6_ther)
   H [extra_organism] + L Valine [extra_organism] ⇌ H [cytosol] + L Valine [cytosol]

8. diacetyl diffusion (DIACTt_ther)
   Diacetyl [cytosol] ⇌ Diacetyl [extra_organism]

9. L aspartate transport in via proton symport (ASPt6_bulg)
   L Aspartate [extra_organism] + H [extra_organism] ⇌ L Aspartate [cytosol] + H [cytosol]

10. phosphate transport via ABC system (PIabc_ther)
   ATP [cytosol] + H2O [cytosol] + Phosphate [extra_organism] → ADP [cytosol] + H [cytosol] + 2 Phosphate [cytosol]

11. melibiose transport in via symport (MELIBt2_bulg)
   H [extra_organism] + Melibiose [extra_organism] → H [cytosol] + Melibiose [cytosol]

12. H2O transport via diffusion (H2Ot5_bulg)
   H2O [extra_organism] ⇌ H2O [cytosol]

13. milk peptide ABC transport (PEPTabc_bulg)
   2 ATP [cytosol] + 2 H2O [cytosol] + 0.001 average milk derived peptide [extra_organism] → 2 ADP [cytosol] + 2 H [cytosol] + 0.001 average milk derived peptide [cytosol] + 2 Phosphate [cytosol]

14. ammonia transport via diffusion (NH4t_ther)
   Ammonium [extra_organism] ⇌ Ammonium [cytosol]

15. Galactitol transport via PEPPyr PTS (GALTpts_bulg)
   Phosphoenolpyruvate [cytosol] + Galactitol [extra_organism] → Galactitol 1 phosphate [cytosol] + Pyruvate [cytosol]

16. Nicotinic acid uptake (NACUP_ther)
   Nicotinate [extra_organism] → Nicotinate [cytosol]

17. uracil transport in via proton symport (URAt2_bulg)
   H [extra_organism] + Uracil [extra_organism] → H [cytosol] + Uracil [cytosol]

18. glycine betaine transport via ABC system (GLYBabc_bulg)
   ATP [cytosol] + H2O [cytosol] + Glycine betaine [extra_organism] → ADP [cytosol] + Glycine betaine [cytosol] + H [cytosol] + Phosphate [cytosol]

19. iron III transport (FE3t4_ther)
   Fe3 [extra_organism] → Fe3 [cytosol]

20. mannitol transport via PEPPyr PTS (MNLpts_ther)
   Phosphoenolpyruvate [cytosol] + D Mannitol [extra_organism] → D Mannitol 1 phosphate [cytosol] + Pyruvate [cytosol]

21. 2 Aminoethyl phosphonate AEP transport via ABC system (AEPabc_bulg)
   ATP [cytosol] + H2O [cytosol] + 2 Aminoethyl phosphonate [extra_organism] → 2 Aminoethyl phosphonate [cytosol] + ADP [cytosol] + H [cytosol] + Phosphate [cytosol]

22. L tyrosine transport inout via proton symport (TYRt6_bulg)
   H [extra_organism] + L Tyrosine [extra_organism] ⇌ H [cytosol] + L Tyrosine [cytosol]

23. L lysine transport inout via proton symport (LYSt6_bulg)
   H [extra_organism] + L Lysine [extra_organism] ⇌ H [cytosol] + L Lysine [cytosol]

24. spermidine transport via ABC system (SPMDabc_ther)
   ATP [cytosol] + H2O [cytosol] + Spermidine [extra_organism] → ADP [cytosol] + H [cytosol] + Phosphate [cytosol] + Spermidine [cytosol]

25. lactose transport inout via proton symport (LCTSt6_bulg)
   H [extra_organism] + Lactose [extra_organism] ⇌ H [cytosol] + Lactose [cytosol]

26. choline transport via ABC system (CHLabc_bulg)
   ATP [cytosol] + H2O [cytosol] + Choline [extra_organism] → ADP [cytosol] + Choline [cytosol] + H [cytosol] + Phosphate [cytosol]

27. L serine transport inout via proton symport (SERt6_ther)
   H [extra_organism] + L Serine [extra_organism] ⇌ H [cytosol] + L Serine [cytosol]

28. lactose transport inout via proton symport (LCTSt6_ther)
   H [extra_organism] + Lactose [extra_organism] ⇌ H [cytosol] + Lactose [cytosol] Closed in the default model.

29. lactosegalactose exchange (LCTSGALex_ther)
   D Galactose [cytosol] + Lactose [extra_organism] ⇌ Lactose [cytosol] + D Galactose [extra_organism]

30. galactose transport inout via proton symporter (GALt6_bulg)
   D Galactose [extra_organism] + H [extra_organism] ⇌ D Galactose [cytosol] + H [cytosol]

31. D mannose transport via PEPPyr PTS (MANpts_ther)
   Phosphoenolpyruvate [cytosol] + D Mannose [extra_organism] → D Mannose 6 phosphate [cytosol] + Pyruvate [cytosol]

32. L isoeucine transport inout via proton symport (ILEt6_ther)
   H [extra_organism] + L Isoleucine [extra_organism] ⇌ H [cytosol] + L Isoleucine [cytosol]

33. thiamine transport via ABC system (THMabc_bulg)
   ATP [cytosol] + H2O [cytosol] + Thiamin [extra_organism] → ADP [cytosol] + H [cytosol] + Phosphate [cytosol] + Thiamin [cytosol]

34. ATP synthase three protons for one ATP (ATPS3r_ther)
   ADP [cytosol] + Phosphate [cytosol] + 3 H [extra_organism] ⇌ ATP [cytosol] + 2 H [cytosol] + H2O [cytosol]

35. Galactitol transport via PEPPyr PTS (GALTpts_ther)
   Phosphoenolpyruvate [cytosol] + Galactitol [extra_organism] → Galactitol 1 phosphate [cytosol] + Pyruvate [cytosol]

36. Biotin uptake (BTNt2i_bulg)
   Biotin [extra_organism] + H [extra_organism] → Biotin [cytosol] + H [cytosol]

37. L glutamate transport inout via proton symporter (GLUt6_bulg)
   L Glutamate [extra_organism] + H [extra_organism] ⇌ L Glutamate [cytosol] + H [cytosol]

38. L aspartate transport via ABC system (ASPabc_ther)
   ATP [cytosol] + H2O [cytosol] + L Aspartate [extra_organism] → ADP [cytosol] + L Aspartate [cytosol] + H [cytosol] + Phosphate [cytosol]

39. maltohexaose transport via ABC system (MALTHXabc_ther)
   ATP [cytosol] + H2O [cytosol] + Maltohexaose [extra_organism] → ADP [cytosol] + H [cytosol] + Maltohexaose [cytosol] + Phosphate [cytosol]

40. malate symporter (MALt6_bulg)
   H [extra_organism] + L Malate [extra_organism] ⇌ H [cytosol] + L Malate [cytosol]

41. D sorbitol transport via PEPPyr PTS (SBTpts_bulg)
   Phosphoenolpyruvate [cytosol] + D Sorbitol [extra_organism] → Pyruvate [cytosol] + D Sorbitol 6 phosphate [cytosol]

42. maltopentaose transport via ABC system (MALTPTabc_ther)
   ATP [cytosol] + H2O [cytosol] + Maltopentaose [extra_organism] → ADP [cytosol] + H [cytosol] + Maltopentaose [cytosol] + Phosphate [cytosol]

43. milk peptide ABC transport (PEPTabc_ther)
   2 ATP [cytosol] + 2 H2O [cytosol] + 0.001 average milk derived peptide [extra_organism] → 2 ADP [cytosol] + 2 H [cytosol] + 0.001 average milk derived peptide [cytosol] + 2 Phosphate [cytosol]

44. zinc transport in via ABC system (ZN2abc2_ther)
   ATP [cytosol] + H2O [cytosol] + Zinc [extra_organism] → ADP [cytosol] + H [cytosol] + Phosphate [cytosol] + Zinc [cytosol]

45. L arginine transport in via proton symport (ARGt_bulg)
   L Arginine [extra_organism] + H [extra_organism] ⇌ L Arginine [cytosol] + H [cytosol]

46. L methionine transport via ABC system (METabc_ther)
   ATP [cytosol] + H2O [cytosol] + L Methionine [extra_organism] → ADP [cytosol] + H [cytosol] + L Methionine [cytosol] + Phosphate [cytosol]

47. L methionine transport inout via proton symport (METt6_ther)
   H [extra_organism] + L Methionine [extra_organism] ⇌ H [cytosol] + L Methionine [cytosol]

48. sucrose transport via PEPPyr PTS (SUCpts_bulg)
   Phosphoenolpyruvate [cytosol] + Sucrose [extra_organism] → Pyruvate [cytosol] + Sucrose 6 phosphate [cytosol]

49. hypoxanthine transport in via proton symport (HXANt2_bulg)
   H [extra_organism] + Hypoxanthine [extra_organism] → H [cytosol] + Hypoxanthine [cytosol]

50. malate symporter (MALt6_ther)
   H [extra_organism] + L Malate [extra_organism] ⇌ H [cytosol] + L Malate [cytosol]

51. L histidine transport in via proton symport (HISt6_bulg)
   H [extra_organism] + L Histidine [extra_organism] ⇌ H [cytosol] + L Histidine [cytosol]

52. D mannose transport via PEPPyr PTS (MANpts_bulg)
   Phosphoenolpyruvate [cytosol] + D Mannose [extra_organism] → D Mannose 6 phosphate [cytosol] + Pyruvate [cytosol]

53. sucrose transport via PEPPyr PTS (SUCpts_ther)
   Phosphoenolpyruvate [cytosol] + Sucrose [extra_organism] → Pyruvate [cytosol] + Sucrose 6 phosphate [cytosol]

54. D sorbitol transport via PEPPyr PTS (SBTpts_ther)
   Phosphoenolpyruvate [cytosol] + D Sorbitol [extra_organism] → Pyruvate [cytosol] + D Sorbitol 6 phosphate [cytosol]

55. putrescine transport via ABC system (PTRCabc_ther)
   ATP [cytosol] + H2O [cytosol] + Putrescine [extra_organism] → ADP [cytosol] + H [cytosol] + Phosphate [cytosol] + Putrescine [cytosol]

56. phosphate transport via ABC system (PIabc_bulg)
   ATP [cytosol] + H2O [cytosol] + Phosphate [extra_organism] → ADP [cytosol] + H [cytosol] + 2 Phosphate [cytosol]

57. L asparagine transport inout via proton symport (ASNt6_bulg)
   L Asparagine [extra_organism] + H [extra_organism] ⇌ L Asparagine [cytosol] + H [cytosol]

58. folate transport via proton simport (FOLt_bulg)
   Folate [extra_organism] + H [extra_organism] ⇌ Folate [cytosol] + H [cytosol]

59. acetate transport inout via proton symport (ACt6_bulg)
   Acetate [extra_organism] + H [extra_organism] ⇌ Acetate [cytosol] + H [cytosol]

60. thiamine transport via ABC system (THMabc_ther)
   ATP [cytosol] + H2O [cytosol] + Thiamin [extra_organism] → ADP [cytosol] + H [cytosol] + Phosphate [cytosol] + Thiamin [cytosol]

61. L methionine R oxide transport via ABC system (METSRabc_ther)
   ATP [cytosol] + H2O [cytosol] + L methionine R oxide [extra_organism] → ADP [cytosol] + H [cytosol] + L methionine R oxide [cytosol] + Phosphate [cytosol]

62. D glucose transport via PEPPyr PTS (GLCpts_bulg)
   Phosphoenolpyruvate [cytosol] + D Glucose [extra_organism] → D Glucose 6 phosphate [cytosol] + Pyruvate [cytosol]

63. ATP synthase three protons for one ATP (ATPS3r_bulg)
   ADP [cytosol] + Phosphate [cytosol] + 3 H [extra_organism] ⇌ ATP [cytosol] + 2 H [cytosol] + H2O [cytosol]

64. L cysteine transport in via proton symport (CYSt6_ther)
   L Cysteine [extra_organism] + H [extra_organism] ⇌ L Cysteine [cytosol] + H [cytosol]

65. L cysteine transport in via proton symport (CYSt6_bulg)
   L Cysteine [extra_organism] + H [extra_organism] ⇌ L Cysteine [cytosol] + H [cytosol]

66. zinc transport in via ABC system (ZN2abc2_bulg)
   ATP [cytosol] + H2O [cytosol] + Zinc [extra_organism] → ADP [cytosol] + H [cytosol] + Phosphate [cytosol] + Zinc [cytosol]

67. manganese transport via ABC system (MNabc_ther)
   ATP [cytosol] + H2O [cytosol] + Mn2 [extra_organism] → ADP [cytosol] + H [cytosol] + Mn2 [cytosol] + Phosphate [cytosol]

68. L tryptophan transport inout via proton symport (TRPt6_ther)
   H [extra_organism] + L Tryptophan [extra_organism] ⇌ H [cytosol] + L Tryptophan [cytosol]

69. L proline transport inout via proton symport (PROt6_bulg)
   H [extra_organism] + L Proline [extra_organism] ⇌ H [cytosol] + L Proline [cytosol]

70. L phenylalanine transport inout via proton symport (PHEt6_bulg)
   H [extra_organism] + L Phenylalanine [extra_organism] ⇌ H [cytosol] + L Phenylalanine [cytosol]

71. L threonine transport inout via proton symporter (THRt6_ther)
   H [extra_organism] + L Threonine [extra_organism] ⇌ H [cytosol] + L Threonine [cytosol]

72. glycine betaine transport via ABC system (GLYBabc_ther)
   ATP [cytosol] + H2O [cytosol] + Glycine betaine [extra_organism] → ADP [cytosol] + Glycine betaine [cytosol] + H [cytosol] + Phosphate [cytosol]

73. CO2 transport out via diffusion (CO2t_ther)
   CO2 [extra_organism] ⇌ CO2 [cytosol]

74. acetaldehyde reversible transport (ACALDt_bulg)
   Acetaldehyde [extra_organism] ⇌ Acetaldehyde [cytosol]

75. Dihydroxyacetone transport via facilitated diffusion (DHAt_ther)
   Dihydroxyacetone [extra_organism] ⇌ Dihydroxyacetone [cytosol]

76. trehalose transport via PEPPyr PTS (TREpts_bulg)
   Phosphoenolpyruvate [cytosol] + Trehalose [extra_organism] → Pyruvate [cytosol] + alpha alpha Trehalose 6 phosphate [cytosol]

77. glycine transport inout via proton symport (GLYt6_bulg)
   Glycine [extra_organism] + H [extra_organism] ⇌ Glycine [cytosol] + H [cytosol]

78. citrate transport inout via proton symport (CITt6_ther)
   Citrate [extra_organism] + H [extra_organism] ⇌ Citrate [cytosol] + H [cytosol]

79. L histidine transport in via proton symport (HISt6_ther)
   H [extra_organism] + L Histidine [extra_organism] ⇌ H [cytosol] + L Histidine [cytosol]

80. L serine transport inout via proton symport (SERt6_bulg)
   H [extra_organism] + L Serine [extra_organism] ⇌ H [cytosol] + L Serine [cytosol]

81. trehalose transport via PEPPyr PTS (TREpts_ther)
   Phosphoenolpyruvate [cytosol] + Trehalose [extra_organism] → Pyruvate [cytosol] + alpha alpha Trehalose 6 phosphate [cytosol]

82. ferrichrome transport via ABC system (FERRICHabc_ther)
   ATP [cytosol] + H2O [cytosol] + Ferrichrome [extra_organism] → ADP [cytosol] + Ferrichrome [cytosol] + H [cytosol] + Phosphate [cytosol]

83. L valine transport inout via proton symport (VALt6_bulg)
   H [extra_organism] + L Valine [extra_organism] ⇌ H [cytosol] + L Valine [cytosol]

84. xanthine transport in via proton symport (XANt2_bulg)
   H [extra_organism] + Xanthine [extra_organism] → H [cytosol] + Xanthine [cytosol]

85. L methionine S oxide transport via ABC system (METSabc_ther)
   ATP [cytosol] + H2O [cytosol] + L Methionine S oxide [extra_organism] → ADP [cytosol] + H [cytosol] + L Methionine S oxide [cytosol] + Phosphate [cytosol]

86. Nicotinic acid uptake (NACUP_bulg)
   Nicotinate [extra_organism] → Nicotinate [cytosol]

87. pyridoxamine transport (PYDAMt_bulg)
   H [extra_organism] + Pyridoxamine [extra_organism] ⇌ H [cytosol] + Pyridoxamine [cytosol]

88. L alanine transport inout via proton symport (ALA_Lt6_ther)
   L Alanine [extra_organism] + H [extra_organism] ⇌ L Alanine [cytosol] + H [cytosol]

89. succinate transporter inout via proton symport (SUCCt6_bulg)
   H [extra_organism] + Succinate [extra_organism] ⇌ H [cytosol] + Succinate [cytosol]

90. Urea transport via facilitate diffusion (UREAt_ther)
   Urea [extra_organism] ⇌ Urea [cytosol]

91. O2 transport in via diffusion (O2t_ther)
   O2 [extra_organism] ⇌ O2 [cytosol]

92. cellobiose transport via PEPPyr PTS (CELBpts_bulg)
   Phosphoenolpyruvate [cytosol] + cellobiose [extra_organism] → 6 Phospho beta D glucosyl 1 4 D glucose [cytosol] + Pyruvate [cytosol]

93. succinate transporter inout via proton symport (SUCCt6_ther)
   H [extra_organism] + Succinate [extra_organism] ⇌ H [cytosol] + Succinate [cytosol]

94. L glutamate transport inout via proton symporter (GLUt6_ther)
   L Glutamate [extra_organism] + H [extra_organism] ⇌ L Glutamate [cytosol] + H [cytosol]

95. folate transport via proton simport (FOLt_ther)
   Folate [extra_organism] + H [extra_organism] ⇌ Folate [cytosol] + H [cytosol]

96. putrescine transport via ABC system (PTRCabc_bulg)
   ATP [cytosol] + H2O [cytosol] + Putrescine [extra_organism] → ADP [cytosol] + H [cytosol] + Phosphate [cytosol] + Putrescine [cytosol]

97. riboflavin transport in via proton symport (RIBFLVt2_bulg)
   H [extra_organism] + Riboflavin [extra_organism] → H [cytosol] + Riboflavin [cytosol]

98. L glutamate transport via ABC system (GLUabc_ther)
   ATP [cytosol] + H2O [cytosol] + L Glutamate [extra_organism] → ADP [cytosol] + L Glutamate [cytosol] + H [cytosol] + Phosphate [cytosol]

99. L lysine transport inout via proton symport (LYSt6_ther)
   H [extra_organism] + L Lysine [extra_organism] ⇌ H [cytosol] + L Lysine [cytosol]

100. spermidine transport via ABC system (SPMDabc_bulg)
   ATP [cytosol] + H2O [cytosol] + Spermidine [extra_organism] → ADP [cytosol] + H [cytosol] + Phosphate [cytosol] + Spermidine [cytosol]

101. mannitol transport via PEPPyr PTS (MNLpts_bulg)
   Phosphoenolpyruvate [cytosol] + D Mannitol [extra_organism] → D Mannitol 1 phosphate [cytosol] + Pyruvate [cytosol]

102. casein peptide ABC transport (CASabc_bulg)
   0.111 ATP [cytosol] + 0.111 H2O [cytosol] + 0.001 peptides from casein [extra_organism] → 0.111 ADP [cytosol] + 0.001 peptides from casein [cytosol] + 0.111 H [cytosol] + 0.111 Phosphate [cytosol]

103. maltose transport via ABC system (MALTabc_bulg)
   ATP [cytosol] + H2O [cytosol] + Maltose [extra_organism] → ADP [cytosol] + H [cytosol] + Maltose [cytosol] + Phosphate [cytosol]

104. L phenylalanine transport inout via proton symport (PHEt6_ther)
   H [extra_organism] + L Phenylalanine [extra_organism] ⇌ H [cytosol] + L Phenylalanine [cytosol]

105. Glycoaldehydye reversible transport (GCALDt_ther)
   Glycolaldehyde [extra_organism] ⇌ Glycolaldehyde [cytosol]

106. ethanol transport inout via diffusion (ETOHt1_ther)
   Ethanol [extra_organism] ⇌ Ethanol [cytosol]

107. N acetylgalactosamine PTS (ACGALpts_ther)
   Phosphoenolpyruvate [cytosol] + N Acetyl D galactosamine [extra_organism] → N acetylgalactosamine 6 phosphate [cytosol] + Pyruvate [cytosol]

108. L threonine transport inout via proton symporter (THRt6_bulg)
   H [extra_organism] + L Threonine [extra_organism] ⇌ H [cytosol] + L Threonine [cytosol]

109. acetate transport inout via proton symport (ACt6_ther)
   Acetate [extra_organism] + H [extra_organism] ⇌ Acetate [cytosol] + H [cytosol]

110. N acetylgalactosamine PTS (ACGALpts_bulg)
   Phosphoenolpyruvate [cytosol] + N Acetyl D galactosamine [extra_organism] → N acetylgalactosamine 6 phosphate [cytosol] + Pyruvate [cytosol]

111. Maltotriose transport via ABC system (MALTTRabc_ther)
   ATP [cytosol] + H2O [cytosol] + Maltotriose [extra_organism] → ADP [cytosol] + H [cytosol] + Maltotriose [cytosol] + Phosphate [cytosol]

112. L alanine transport inout via proton symport (ALA_Lt6_bulg)
   L Alanine [extra_organism] + H [extra_organism] ⇌ L Alanine [cytosol] + H [cytosol]

113. uracil transport in via proton symport (URAt2_ther)
   H [extra_organism] + Uracil [extra_organism] → H [cytosol] + Uracil [cytosol]

114. ammonia transport via diffusion (NH3t_bulg)
   Ammonia [extra_organism] ⇌ Ammonia [cytosol]

115. CO2 transport out via diffusion (CO2t_bulg)
   CO2 [extra_organism] ⇌ CO2 [cytosol]

116. L arginine transport via ABC system (ARGabc_bulg)
   ATP [cytosol] + H2O [cytosol] + L Arginine [extra_organism] → ADP [cytosol] + L Arginine [cytosol] + H [cytosol] + Phosphate [cytosol]

117. proline betaine transport in via ABC system (PROLBabc_ther)
   ATP [cytosol] + H2O [cytosol] + proline betaine [extra_organism] → ADP [cytosol] + H [cytosol] + Phosphate [cytosol] + proline betaine [cytosol]

118. L tryptophan transport inout via proton symport (TRPt6_bulg)
   H [extra_organism] + L Tryptophan [extra_organism] ⇌ H [cytosol] + L Tryptophan [cytosol]

119. L leucine transport via ABC system (LEUabc_ther)
   ATP [cytosol] + H2O [cytosol] + L Leucine [extra_organism] → ADP [cytosol] + H [cytosol] + L Leucine [cytosol] + Phosphate [cytosol]

120. L leucine transport inout via proton symport (LEUt6_ther)
   H [extra_organism] + L Leucine [extra_organism] ⇌ H [cytosol] + L Leucine [cytosol]

121. L arginine transport via ABC system (ARGabc_ther)
   ATP [cytosol] + H2O [cytosol] + L Arginine [extra_organism] → ADP [cytosol] + L Arginine [cytosol] + H [cytosol] + Phosphate [cytosol]

122. L arginine transport in via proton symport (ARGt_ther)
   L Arginine [extra_organism] + H [extra_organism] ⇌ L Arginine [cytosol] + H [cytosol]

123. L tyrosine transport inout via proton symport (TYRt6_ther)
   H [extra_organism] + L Tyrosine [extra_organism] ⇌ H [cytosol] + L Tyrosine [cytosol]

124. sodium transport out via ABC system (NAabcO_bulg)
   ATP [cytosol] + H2O [cytosol] + Sodium [cytosol] → ADP [cytosol] + H [cytosol] + Phosphate [cytosol] + Sodium [extra_organism]

125. Pantothenate reversible transport via proton symport (PNTOt2_ther)
   H [extra_organism] + R Pantothenate [extra_organism] ⇌ H [cytosol] + R Pantothenate [cytosol]

126. pyridoxamine transport (PYDAMt_ther)
   H [extra_organism] + Pyridoxamine [extra_organism] ⇌ H [cytosol] + Pyridoxamine [cytosol]

127. casein peptide ABC transport (CASabc_ther)
   0.111 ATP [cytosol] + 0.111 H2O [cytosol] + 0.001 peptides from casein [extra_organism] → 0.111 ADP [cytosol] + 0.001 peptides from casein [cytosol] + 0.111 H [cytosol] + 0.111 Phosphate [cytosol]

128. cellobiose transport via PEPPyr PTS (CELBpts_ther)
   Phosphoenolpyruvate [cytosol] + cellobiose [extra_organism] → 6 Phospho beta D glucosyl 1 4 D glucose [cytosol] + Pyruvate [cytosol]

129. L leucine transport inout via proton symport (LEUt6_bulg)
   H [extra_organism] + L Leucine [extra_organism] ⇌ H [cytosol] + L Leucine [cytosol]

130. D fructose transport via PEPPyr PTS (FRUpts_bulg)
   Phosphoenolpyruvate [cytosol] + D Fructose [extra_organism] → D Fructose 1 phosphate [cytosol] + Pyruvate [cytosol]

131. D glucose transport via PEPPyr PTS (GLCpts_ther)
   Phosphoenolpyruvate [cytosol] + D Glucose [extra_organism] → D Glucose 6 phosphate [cytosol] + Pyruvate [cytosol]

132. L proline transport inout via proton symport (PROt6_ther)
   H [extra_organism] + L Proline [extra_organism] ⇌ H [cytosol] + L Proline [cytosol]

133. D methionine transport via ABC system (METDabc_2_ther)
   ATP [cytosol] + H2O [cytosol] + D Methionine [extra_organism] → ADP [cytosol] + H [cytosol] + D Methionine [cytosol] + Phosphate [cytosol]

134. potassium reversible transport via proton symport (Kt2_ther)
   H [extra_organism] + K [extra_organism] ⇌ H [cytosol] + K [cytosol]

135. L methionine transport inout via proton symport (METt6_bulg)
   H [extra_organism] + L Methionine [extra_organism] ⇌ H [cytosol] + L Methionine [cytosol]

136. glycine transport inout via proton symport (GLYt6_ther)
   Glycine [extra_organism] + H [extra_organism] ⇌ Glycine [cytosol] + H [cytosol]

137. maltose transport via ABC system (MALTabc_ther)
   ATP [cytosol] + H2O [cytosol] + Maltose [extra_organism] → ADP [cytosol] + H [cytosol] + Maltose [cytosol] + Phosphate [cytosol]

138. ethanol transport inout via diffusion (ETOHt1_bulg)
   Ethanol [extra_organism] ⇌ Ethanol [cytosol]

139. H2O transport via diffusion (H2Ot5_ther)
   H2O [extra_organism] ⇌ H2O [cytosol]

140. glycerol transport inout via diffusion reversible (GLYCt5_ther)
   Glycerol [cytosol] ⇌ Glycerol [extra_organism]

141. glycerol transport via uniport facilitated diffusion (GLYCt1_bulg)
   Glycerol [extra_organism] → Glycerol [cytosol]

142. riboflavin transport in via proton symport (RIBFLVt2_ther)
   H [extra_organism] + Riboflavin [extra_organism] → H [cytosol] + Riboflavin [cytosol]

143. Pantothenate reversible transport via proton symport (PNTOt2_bulg)
   H [extra_organism] + R Pantothenate [extra_organism] ⇌ H [cytosol] + R Pantothenate [cytosol]

144. Bile acid transport in via sodium symport (BILEt4_ther)
   Bile acid [extra_organism] + Sodium [extra_organism] → Bile acid [cytosol] + Sodium [cytosol]

145. L isoeucine transport inout via proton symport (ILEt6_bulg)
   H [extra_organism] + L Isoleucine [extra_organism] ⇌ H [cytosol] + L Isoleucine [cytosol]

146. L isoleucine transport via ABC system (ILEabc_ther)
   ATP [cytosol] + H2O [cytosol] + L Isoleucine [extra_organism] → ADP [cytosol] + H [cytosol] + L Isoleucine [cytosol] + Phosphate [cytosol]

147. L lactate reversible transport via proton symport (L_LACt2_bulg)
   H [extra_organism] + L Lactate [extra_organism] ⇌ H [cytosol] + L Lactate [cytosol]

148. L glutamine transport via ABC system (GLNabc_bulg)
   ATP [cytosol] + H2O [cytosol] + L Glutamine [extra_organism] → ADP [cytosol] + L Glutamine [cytosol] + H [cytosol] + Phosphate [cytosol]

149. export of glutamine (gln_export_bulg)
   L Glutamine [cytosol] + H [cytosol] → L Glutamine [extra_organism] + H [extra_organism]

150. L glutamine transport via ABC system (GLNabc_ther)
   ATP [cytosol] + H2O [cytosol] + L Glutamine [extra_organism] → ADP [cytosol] + L Glutamine [cytosol] + H [cytosol] + Phosphate [cytosol]

151. formate transport via diffusion (FORt_bulg)
   Formate [extra_organism] ⇌ Formate [cytosol]

152. OxalateFormate antiporter (OXFOt4_ther)
   Formate [cytosol] + Oxalate [extra_organism] ⇌ Oxalate [cytosol] + Formate [extra_organism]

153. formate transport in via proton symport (FORt2_ther)
   Formate [extra_organism] + H [extra_organism] ⇌ Formate [cytosol] + H [cytosol]

154. L lactate reversible transport via proton symport (L_LACt2_ther)
   H [extra_organism] + L Lactate [extra_organism] ⇌ H [cytosol] + L Lactate [cytosol]

155. MalateLactate exchange (MALLACap_ther)
   L Lactate [cytosol] + L Malate [extra_organism] → L Malate [cytosol] + L Lactate [extra_organism]